Organism: Edwardsiella tarda FL6-60
Category: Metabolite Pathway / Metabolic
Propagated by homology from SMP0001885

## Description
Phospholipids are membrane components in E. coli. The major phospholipids of E. coli are phosphatidylethanolamine, phosphatidylglycerol, and cardiolipin. All phospholipids contain sn-glycerol-3-phosphate esterified with fatty acids at the sn-1 and sn-2 positions. The reaction starts from a glycerone phosphate (dihydroxyacetone phosphate) produced in glycolysis. The glycerone phosphate is transformed into an sn-glycerol 3-phosphate (glycerol 3 phosphate) by NADPH-driven glycerol-3-phosphate dehydrogenase. sn-Glycerol 3-phosphate is transformed to a 1-acyl-sn-glycerol 3-phosphate (lysophosphatidic acid). This can be achieved by an sn-glycerol-3-phosphate acyltransferase that interacts either with a long-chain acyl-CoA or with an acyl-[acp]. The 1-acyl-sn-glycerol 3-phosphate is transformed into a 1,2-diacyl-sn-glycerol 3-phosphate (phosphatidic acid) through a 1-acylglycerol-3-phosphate O-acyltransferase. This compound is then converted into a CPD-diacylglycerol through a CTP phosphatidate cytididyltransferase. CPD-diacylglycerol can be transformed either into an L-1-phosphatidylserine or an L-1-phosphatidylglycerol-phosphate through a phosphatidylserine synthase or a phosphatidylglycerophosphate synthase, respectively. The L-1-phosphatidylserine transforms into L-1-phosphatidylethanolamine through a phosphatidylserine decarboxylase. On the other hand, L-1-phosphatidylglycerol-phosphate gets transformed into an L-1-phosphatidyl-glycerol through a phosphatidylglycerophosphatase. These 2 products combine to produce a cardiolipin and an ethanolamine. The L-1 phosphatidyl-glycerol can also interact with cardiolipin synthase resulting in a glycerol and a cardiolipin.

Pathway: Phospholipid Biosynthesis CL(14:0/16:0/14:0/16:1(9Z)) (SMP0647208)